Propanoate metabolism in Campylobacter lari (strain RM2100 / D67 / ATCC BAA-1060)
Subsystem of Path2Models BMID000000141188, a genome-scale metabolic model of Campylobacter lari (strain RM2100 / D67 / ATCC BAA-1060). It holds 3 reactions and 6 genes.
The model assigns no subsystems; reactions are grouped by the KEGG pathway of their KEGG reaction, so a group may be only a fragment of its pathway. Arrows are two-way because the pipeline did not curate directions.

1. Acetyl-CoA:carbon-dioxide ligase (ADP-forming), EC 6.4.1.2
   H(+) + malonyl-CoA(5-) + ADP + phosphate ⇌ acetyl-CoA(4-) + ATP + bicarbonate  (intracellular)
   Genes: Cla_0214 or Cla_0287 or Cla_1295 or Cla_1296

2. ATP:propanoate phosphotransferase, EC 2.7.2.1, 2.7.2.15
   ATP + propionate ⇌ propanoyl phosphate + ADP  (intracellular)
   Genes: Cla_0640

3. propanoyl-CoA:phosphate propanoyltransferase, EC 2.3.1.8, 2.3.1.n10
   CoA + propanoyl phosphate ⇌ propionyl-CoA(4-) + phosphate  (intracellular)
   Genes: Cla_0639